SRR9220420.asm1 (Gibbons-Lab/2021_microbiome_course_data): Starch and sucrose metabolism
Organism: an organism or community that the file does not name
15 reactions and 11 genes.
The model file names no subsystems; reactions are grouped by the subsystem or pathway that their identifiers have in BiGG, VMH, KEGG or MetaCyc, so a group may be only a fragment of its pathway.

- Cellobiose 6 phosphate C12H21O14P + H2O => D-Glucose 6-phosphate + D-Glucose + 2 H+ in the cytosol. 6PHBG_2, encoded by k141_68_11 or k141_70_112.
- H2O + Alpha,alpha'-Trehalose 6-phosphate <=> D-Fructose + D-Glucose 6-phosphate in the cytosol. Beta-fructofuranosidase, encoded by k141_68_11.
- H2O + Maltose 6'-phosphate <=> D-Glucose 6-phosphate + D-Glucose in the cytosol. Maltose 6  phosphate glucosidase (EC 3.2.1.122), encoded by k141_68_11 or k141_70_112.
- Cellobiose + H2O <=> 2 D-Glucose in the cytosol. Beta-glucosidase (EC 3.2.1.21, 3.2.1.74), encoded by k141_70_112.
- ATP + Cellobiose + H2O => ADP + D-Glucose 6-phosphate + D-Glucose + H+ in the cytosol. Beta-glucoside kinase, encoded by k141_37_11.
- H2O + Sucrose 6-phosphate => Beta-D-fructose + D-Glucose 6-phosphate in the cytosol. FFSD_2, encoded by k141_49_72.
- 4 ADPglucose => 4 ADP + Glycogen 4 units linear glucan + 4 H+ in the cytosol. Glycogen synthase  ADPGlc   4 units, encoded by k141_34_11.
- Glycogen 4 units linear glucan => Branching glycogen 4 units in the cytosol. 1 4 alpha glucan branching enzyme  glyg4n   bglyg4n, encoded by k141_34_7.
- Branching glycogen 4 units + 4 Phosphate => 4 D-Glucose 1-phosphate in the cytosol. Glycogen phosphorylase  4 units, encoded by k141_34_8.
- Glycogen 4 units linear glucan + 4 Phosphate => 4 D-Glucose 1-phosphate in the cytosol. Glycogen phosphorylase  4 units, encoded by k141_34_8.
- ATP + Maltose <=> ADP + H+ + Alpha-maltose 1-phosphate in the cytosol. RXN-12960, encoded by k141_72_3.
- 2 Alpha-maltose 1-phosphate => Glycogen 4 units linear glucan + 2 Phosphate in the cytosol. Maltosyltransferase  4 units specific, no gene assigned.
- H2O + Maltose => 2 D-Glucose in the cytosol. Alpha glucosidase (EC 3.2.1.20), encoded by k141_62_5 or k141_72_3.
- Maltose + Phosphate => H2O + Maltose 6'-phosphate in the cytosol. MNXR86162, encoded by k141_41_50.
- Beta D Glucose 1 phosphate => D-Glucose 6-phosphate in the cytosol. PGMT_2, encoded by k141_70_207.